beta-Alanine metabolism - Salinibacterium sp. UTAS2018
KEGG pathway sala00410
Organism: Salinibacterium sp. UTAS2018 (Prokaryotes > Bacteria > Actinomycetota > Salinibacterium)
Projected from a reference pathway through KEGG orthologs, so not all of it need apply to this organism.
Only part of this genome's gene assignments is listed here.
Class: Metabolism > Metabolism of other amino acids

## Reactions
  Propanoyl-CoA <=> Propenoyl-CoA. Propanoyl-CoA + Oxygen <=> Propenoyl-CoA + Hydrogen peroxide (R12356, EC 1.3.3.6). Catalysed by acyl-CoA oxidase: ESZ53_07945.
  3-Oxopropanoate => Acetyl-CoA. 3-Oxopropanoate + CoA + NAD+ <=> Acetyl-CoA + CO2 + NADH + H+ (R00705, EC 1.2.1.18, 1.2.1.27). Catalysed by malonate-semialdehyde dehydrogenase (acetylating) / methylmalonate-semialdehyde dehydrogenase: ESZ53_13365.
  3-Oxopropanoate => Acetyl-CoA. 3-Oxopropanoate + CoA + NADP+ <=> Acetyl-CoA + CO2 + NADPH + H+ (R00706, EC 1.2.1.18). Catalysed by malonate-semialdehyde dehydrogenase (acetylating) / methylmalonate-semialdehyde dehydrogenase: ESZ53_13365.
  beta-Alanine <=> 3-Oxopropanoate. beta-Alanine + 2-Oxoglutarate <=> 3-Oxopropanoate + L-Glutamate (R00908, EC 2.6.1.19, 2.6.1.55). Catalysed by 4-aminobutyrate aminotransferase / (S)-3-amino-2-methylpropionate transaminase / 5-aminovalerate transaminase: gabT (ESZ53_08730); taurine---2-oxoglutarate transaminase: ESZ53_08805, ESZ53_10855.
  beta-Alanine => Pantothenate. ATP + (R)-Pantoate + beta-Alanine <=> AMP + Diphosphate + Pantothenate (R02473, EC 6.3.2.1). Catalysed by pantoate--beta-alanine ligase: ESZ53_07805.
  5,6-Dihydrouracil <=> 3-Ureidopropionate. 5,6-Dihydrouracil + H2O <=> 3-Ureidopropionate (R02269, EC 3.5.2.2). Catalysed by dihydropyrimidinase: hydA (ESZ53_08835).
  3-Ureidopropionate <=> beta-Alanine. 3-Ureidopropionate + H2O <=> beta-Alanine + CO2 + Ammonia (R00905, EC 3.5.1.6). Catalysed by beta-ureidopropionase: ESZ53_08840; beta-ureidopropionase / N-carbamoyl-L-amino-acid hydrolase: ESZ53_08095.
  3-Aminopropanal => beta-Alanine. 3-Aminopropanal + NAD+ + H2O <=> beta-Alanine + NADH + H+ (R00904, EC 1.2.1.3). Catalysed by aldehyde dehydrogenase (NAD+): ESZ53_00510.
  4-Aminobutyraldehyde => 4-Aminobutanoate. 4-Aminobutyraldehyde + NAD+ + H2O <=> 4-Aminobutanoate + NADH + H+ (R02549, EC 1.2.1.3). Catalysed by aldehyde dehydrogenase (NAD+): ESZ53_00510.
